One subsystem of Path2Models BMID000000142810, a genome-scale metabolic model of Thermus thermophilus (strain SG0.5JP17-16): 6 reactions and 8 genes.
The model assigns no subsystems; reactions are grouped by the KEGG pathway of their KEGG reaction, so a group may be only a fragment of its pathway. Arrows are two-way because the pipeline did not curate directions.

1. (S)-3-Hydroxybutanoyl-CoA hydro-lyase, EC 4.2.1.-, 4.2.1.116, 4.2.1.17, 4.2.1.55
   H2O + crotonoyl-CoA(4-) <-> (S)-3-hydroxybutanoyl-CoA(4-)  (intracellular)
   Genes: Ththe16_0173 or Ththe16_1445

2. (S)-3-Hydroxybutanoyl-CoA:NADP+ oxidoreductase, EC 1.1.1.157, 1.1.1.35
   H(+) + acetoacetyl-CoA(4-) + NADPH <-> (S)-3-hydroxybutanoyl-CoA(4-) + NADP(+)  (intracellular)
   Genes: Ththe16_1276 or Ththe16_0891

3. Acetyl-CoA:acetyl-CoA C-acetyltransferase, EC 2.3.1.16, 2.3.1.9
   CoA + acetoacetyl-CoA(4-) <-> 2 acetyl-CoA(4-)  (intracellular)
   Genes: Ththe16_0559

4. 4-Carboxymuconolactone carboxy-lyase, EC 4.1.1.44
   H(+) + 2-(carboxylatomethyl)-5-oxo-2,5-dihydro-2-furoate(2-) <-> CO(2) + 5-oxo-4,5-dihydro-2-furylacetate  (intracellular)
   Genes: Ththe16_1528

5. 4-carboxymethylbut-3-en-4-olide enol-lactonohydrolase, EC 3.1.1.24
   H2O + 5-oxo-4,5-dihydro-2-furylacetate <-> H(+) + 3-oxoadipate  (intracellular)
   Genes: Ththe16_0702

6. benzene,NADH:oxygene 1,2-oxidoreductase, EC 1.14.12.3
   H(+) + NADH(2-) + benzene + dioxygen <-> cis-1,2-dihydrobenzene-1,2-diol + NAD(+)  (intracellular)
   Genes: Ththe16_1858

Subsystem: Benzoate degradation